1952413.0 (lanl/friendlyNets): Purine metabolism
Organism: Ruminococcaceae bacterium UBA6392
55 reactions and 40 genes.
The model file names no subsystems; reactions are grouped by the subsystem or pathway that their identifiers have in BiGG, VMH, KEGG or MetaCyc, so a group may be only a fragment of its pathway.

reaction | equation | compartment | EC | gene rule | PMID
XTP pyrophosphohydrolase | XTP + H2O → XMP + PPi + 2 H+ | cytosol | 3.6.1.-, 3.6.1.19, 3.6.1.66 | MCX7657439.1 | -
Xanthosine-5'-phosphate:L-glutamine amido-ligase (AMP-forming) | H2O + ATP + L-Glutamine + XMP → GMP + PPi + AMP + L-Glutamate + 3 H+ | cytosol | 6.3.5.2 | MCX7658433.1 or MCX7657608.1 or MCX7658433.1 or MCX7657608.1 | -
ATP:GMP phosphotransferase | ATP + H+ + GMP ⇌ ADP + GDP | cytosol | 2.7.4.8 | MCX7657284.1 | -
IMP:NAD+ oxidoreductase | H2O + NAD + IMP ⇌ NADH + H+ + XMP | cytosol | 1.1.1.205 | MCX7658593.1 | -
guanosine-3',5'-bis(diphosphate) 3'-diphosphohydrolase | Guanosine 3',5'-bis(diphosphate) + H2O → PPi + GDP | cytosol | 3.1.7.2 | MCX7657766.1 or MCX7657845.1 | -
Inosine 5'-triphosphate pyrophosphohydrolase | ITP + H2O → PPi + 2 H+ + IMP | cytosol | 3.6.1.-, 3.6.1.19, 3.6.1.8 | MCX7657439.1 | -
IMP:L-aspartate ligase (GDP-forming) | GTP + L-Aspartate + IMP → Phosphate + GDP + 2 H+ + Adenylosuccinate | cytosol | 6.3.4.4 | MCX7658605.1 or MCX7657382.1 | -
N6-(1,2-dicarboxyethyl)AMP AMP-lyase (fumarate-forming) | Adenylosuccinate ⇌ AMP + Fumarate | cytosol | 4.3.2.2 | MCX7657625.1 or MCX7657625.1 | -
1-(5'-Phosphoribosyl)-5-amino-4-(N-succinocarboxamide)-imidazole AMP-lyase | SAICAR ⇌ H+ + Fumarate + AICAR | cytosol | 4.3.2.2 | MCX7657625.1 | -
1-(5'-Phosphoribosyl)-5-amino-4-imidazolecarboxamide:pyrophosphate phosphoribosyltransferase | AICAR + PPi + H+ ⇌ 5-Amino-4-imidazolecarboxyamide + PRPP | cytosol | 2.4.2.7 | MCX7658097.1 | -
IMP:diphosphate phospho-D-ribosyltransferase | PRPP + HYXN → PPi + H+ + IMP | cytosol | 2.4.2.8 | MCX7657263.1 | -
IMP 1,2-hydrolase (decyclizing) | H2O + IMP ⇌ FAICAR | cytosol | 2.1.2.3, 3.5.4.10 | MCX7658517.1 | -
10-Formyltetrahydrofolate:5'-phosphoribosyl-5-amino-4-imidazolecarboxamide formyltransferase | 10-Formyltetrahydrofolate + AICAR ⇌ Tetrahydrofolate + FAICAR | cytosol | 2.1.2.3 | MCX7658518.1 | -
10-Formyltetrahydrofolate:5'-phosphoribosylglycinamide formyltransferase | 10-Formyltetrahydrofolate + GAR ⇌ H+ + Tetrahydrofolate + N-Formyl-GAR | cytosol | 2.1.2.2 | MCX7658516.1 | -
5'-Phosphoribosylformylglycinamide:L-glutamine amido-ligase (ADP-forming) | H2O + ATP + L-Glutamine + N-Formyl-GAR → ADP + Phosphate + L-Glutamate + H+ + 5'-Phosphoribosylformylglycinamidine | cytosol | 6.3.5.3 | (MCX7658563.1 or MCX7658150.1) and (MCX7658563.1 or MCX7658150.1) | -
2-(Formamido)-N1-(5-phosphoribosyl)acetamidine cyclo-ligase (ADP-forming) | 5'-Phosphoribosylformylglycinamidine + ATP → AIR + ADP + Phosphate + H+ | cytosol | 6.3.3.1 | MCX7658707.1 | -
5-amino-1-(5-phospho-D-ribosyl)imidazole:carbon-dioxide ligase (ADP-forming) | ATP + H2CO3 + AIR → ADP + Phosphate + H+ + 5-phosphoribosyl-5-carboxyaminoimidazole | cytosol | 6.3.4.18 | MCX7657721.1 | -
5-carboxyamino-1-(5-phospho-D-ribosyl)imidazole carboxymutase | 5-phosphoribosyl-5-carboxyaminoimidazole ⇌ 5'-Phosphoribosyl-4-carboxy-5-aminoimidazole | cytosol | 5.4.99.18 | MCX7658718.1 or MCX7657722.1 | -
1-(5-Phosphoribosyl)-5-amino-4-carboxyimidazole:L-aspartate ligase (ADP-forming) | 5'-Phosphoribosyl-4-carboxy-5-aminoimidazole + ATP + L-Aspartate → SAICAR + ADP + Phosphate + H+ | cytosol | 6.3.2.6 | MCX7658760.1 | -
AMP:diphosphate phospho-D-ribosyltransferase | Adenine + PRPP → PPi + AMP + H+ | cytosol | 2.4.2.7, 2.4.2.8 | MCX7658097.1 | -
5-phosphoribosylamine:diphosphate phospho-alpha-D-ribosyltransferase (glutamate-amidating) | H2O + L-Glutamine + PRPP → 5-Phosphoribosylamine + PPi + L-Glutamate + H+ | cytosol | 2.4.2.14 | MCX7658759.1 or MCX7658706.1 | -
5-Phospho-D-ribosylamine:glycine ligase (ADP-forming) | ATP + Glycine + 5-Phosphoribosylamine → ADP + Phosphate + H+ + GAR | cytosol | 6.3.4.13 | - | -
GMP:diphosphate 5-phospho-alpha-D-ribosyltransferase | PRPP + Guanine → PPi + H+ + GMP | cytosol | 2.4.2.22, 2.4.2.7, 2.4.2.8 | MCX7657263.1 | -
2'-Deoxyguanosine 5'-triphosphate:oxydized-thioredoxin 2'-oxidoreductase | GTP + trdrd → H2O + dGTP + trdox | cytosol | 1.17.4.2 | MCX7657897.1 | -
dGTP:pyruvate 2-O-phosphotransferase | dGTP + Pyruvate ⇌ dGDP + Phosphoenolpyruvate + H+ | cytosol | 2.7.1.40 | MCX7657480.1 | -
dATP:pyruvate 2-O-phosphotransferase | Pyruvate + dATP ⇌ Phosphoenolpyruvate + H+ + dADP | cytosol | 2.7.1.40 | MCX7657480.1 | -
ATP:(d)GMP phosphotransferase | dGMP + ATP + H+ ⇌ ADP + dGDP | cytosol | 2.7.4.12, 2.7.4.8 | MCX7657284.1 | -
2'-Deoxyguanosine 5'-triphosphate diphosphohydrolase | H2O + dGTP → PPi + 2 H+ + dGMP | cytosol | 3.6.1.-, 3.6.1.19 | MCX7658300.1 | -
Xanthosine ribohydrolase | Xanthosine + H2O ⇌ D-Ribose + XAN | cytosol | 3.2.2.1, 3.2.2.8 | MCX7658665.1 | -
Inosine ribohydrolase | H2O + Inosine ⇌ D-Ribose + HYXN | cytosol | 3.2.2.1, 3.2.2.2, 3.2.2.8 | MCX7658665.1 | -
Guanosine ribohydrolase | H2O + Guanosine ⇌ D-Ribose + Guanine | cytosol | 3.2.2.1, 3.2.2.8 | MCX7658665.1 | -
guanosine:phosphate alpha-D-ribosyltransferase | Guanosine + Phosphate ⇌ Guanine + Ribose 1-phosphate | cytosol | 2.4.2.1, 2.4.2.15 | MCX7657421.1 | -
Deoxyguanosine:orthophosphate ribosyltransferase | Deoxyguanosine + Phosphate ⇌ Guanine + deoxyribose-1-phosphate | cytosol | 2.4.2.1, 2.4.2.4 | MCX7657421.1 | -
Deoxyadenosine:orthophosphate ribosyltransferase | Deoxyadenosine + Phosphate ⇌ Adenine + deoxyribose-1-phosphate | cytosol | 2.4.2.1 | MCX7657421.1 | -
Adenosine:phosphate alpha-D-ribosyltransferase | Adenosine + Phosphate ⇌ Adenine + Ribose 1-phosphate | cytosol | 2.4.2.1 | MCX7657421.1 | -
AMP phosphoribohydrolase | ribose-5-phosphate + Adenine → H2O + AMP | cytosol | 3.2.2.4 | - | -
inosine:phosphate alpha-D-ribosyltransferase | Phosphate + Inosine ⇌ Ribose 1-phosphate + HYXN | cytosol | 2.4.2.1, 2.4.2.15 | MCX7657421.1 | -
Deoxyinosine:orthophosphate ribosyltransferase | Deoxyinosine + Phosphate ⇌ HYXN + deoxyribose-1-phosphate | cytosol | 2.4.2.1, 2.4.2.4 | MCX7657421.1 | -
Xanthosine:orthophosphate ribosyltransferase | Phosphate + Xanthosine ⇌ XAN + Ribose 1-phosphate | cytosol | 2.4.2.-, 2.4.2.1 | MCX7657421.1 | -
ADPribose ribophosphohydrolase | ADPribose + H2O → AMP + 2 H+ + ribose-5-phosphate | cytosol | 3.6.1.-, 3.6.1.13, 3.6.1.21 | MCX7658051.1 | -
ATP:sulfate adenylyltransferase | ATP + Sulfate → PPi + APS | cytosol | 2.7.7.4 | MCX7657051.1 or MCX7657050.1 | -
GTP:pyruvate 2-O-phosphotransferase | Pyruvate + GTP → GDP + Phosphoenolpyruvate + H+ | cytosol | 2.7.1.40 | MCX7657480.1 | -
ATP:GTP 3'-diphosphotransferase | ATP + GTP → Guanosine 5'-triphosphate,3'-diphosphate + AMP + 2 H+ | cytosol | 2.7.6.5 | MCX7657766.1 or MCX7657845.1 or MCX7658865.1 | -
Urea amidohydrolase | H2O + 2 H+ + Urea → CO2 + 2 NH3 | cytosol | 3.5.1.5 | MCX7657383.1 and MCX7657384.1 and MCX7657385.1 | -
GTP phosphohydrolase (vesicle-releasing) | H2O + GTP → Phosphate + GDP + H+ | cytosol | 3.6.1.15, 3.6.1.5, 3.6.5.1 | MCX7657963.1 or MCX7658426.1 | -
GTP diphosphohydrolase (diphosphate-forming) | H2O + GTP → PPi + 2 H+ + GMP | cytosol | 3.6.1.19, 3.6.1.8 | MCX7658300.1 | -
2'-Deoxyguanosine 5'-diphosphate:oxidized-thioredoxin 2'-oxidoreductase | GDP + trdrd → H2O + dGDP + trdox | cytosol | 1.17.4.1 | MCX7658115.1 | -
ATP diphosphohydrolase (diphosphate-forming) | H2O + ATP → PPi + AMP + 2 H+ | cytosol | 3.6.1.8 | MCX7658300.1 | -
2'-Deoxyinosine-5'-triphosphate pyrophosphohydrolase | dITP + H2O → dIMP + PPi + 2 H+ | cytosol | 3.6.1.-, 3.6.1.19 | MCX7657439.1 | -
Deoxyadenosine aminohydrolase | H2O + H+ + Deoxyadenosine → NH3 + Deoxyinosine | cytosol | 3.5.4.4 | MCX7657156.1 | -
Adenosine aminohydrolase | H2O + H+ + Adenosine → NH3 + Inosine | cytosol | 3.5.4.4 | MCX7657156.1 | -
2'-Deoxyadenosine 5'-triphosphate:oxydized-thioredoxin 2'-oxidoreductase | ATP + trdrd → H2O + dATP + trdox | cytosol | 1.17.4.2 | MCX7657897.1 | -
rxn04457 | 5-Hydroxy-2-oxo-4-ureido-2,5-dihydro-1H-imidazole-5-carboxylate → (R)-Allantoin + CO2 | cytosol | - | - | -
ATP:AMP phosphotransferase | ATP + AMP + H+ → 2 ADP | cytosol | 2.7.4.3 | - | -
ATP:GDP phosphotransferase | ATP + GDP → ADP + GTP | cytosol | 2.7.4.6 | - | -